bg11-EX_photon_e478.046-treatment_1h_31.5Context_Model (extrevaro/e-merlin): Methionine Metabolism
Organism: an organism or community that the file does not name
5 reactions and 3 genes.
The model file names no subsystems; reactions are grouped by the subsystem or pathway that their identifiers have in BiGG, VMH, KEGG or MetaCyc, so a group may be only a fragment of its pathway.

1. Adenosylhomocysteinase (AHCi), EC 3.3.1.1
   H2O + S-Adenosyl-L-homocysteine -> Adenosine + L-Homocysteine  (cytosol)
   Genes: SGL_RS09665

2. Methionine synthase (METS), EC 2.1.1.13
   L-Homocysteine + 5-Methyltetrahydrofolate -> H+ + L-Methionine + 5,6,7,8-Tetrahydrofolate  (cytosol)
   Genes: SGL_RS14710

3. Methionine adenosyltransferase (METAT), EC 2.5.1.6
   H2O + ATP C10H12N5O13P3 + L-Methionine -> Diphosphate + Phosphate + S-Adenosyl-L-methionine  (cytosol)
   Genes: SGL_RS03470

4. Homoserine O trans acetylase (HSERTA), EC 2.3.1.31
   Acetyl-CoA + L-Homoserine -> CoA + O Acetyl L homoserine C6H11NO4  (cytosol)

5. O acetylhomoserine  thiol  lyase (AHSERL2), EC 2.5.1.49
   Hydrogen sulfide + O Acetyl L homoserine C6H11NO4 -> H+ + Acetate + L-Homocysteine  (cytosol)